Valine, leucine and isoleucine degradation in Bacteroides thetaiotaomicron
Subsystem of 818.23 (emmamglass/PATHGENN), a genome-scale metabolic model of Bacteroides thetaiotaomicron. It holds 11 reactions and 13 genes.
The model file names no subsystems; reactions are grouped by the subsystem or pathway that their identifiers have in BiGG, VMH, KEGG or MetaCyc, so a group may be only a fragment of its pathway.
Identifiers like btho:Btheta7330_01095 are KEGG genes, often of other species, which seem to stand in for this genome's matching genes.

- Propionyl-CoA + ATP + H2CO3 → D-methylmalonyl-CoA + ADP + Phosphate + H+ in the cytosol. Propionyl-Coa Carboxylase (EC 6.4.1.3), encoded by btho:Btheta7330_01095 or bmed:GYM46_03215 or sfla:SPHFLASMR4Y_00814 or bth:BT_1450 or caby:Cabys_1887.
- L-methylmalonyl-CoA ⇌ D-methylmalonyl-CoA in the cytosol. Methylmalonyl-Coa Epimerase (EC 5.1.99.1), encoded by bth:BT_1685.
- L-Valine + 2-Oxoglutarate ⇌ 3-Methyl-2-oxobutanoate + L-Glutamate in the cytosol. Valine Transaminase (EC 2.6.1.42, 2.6.1.6), encoded by btho:Btheta7330_00484.
- L-Isoleucine + 2-Oxoglutarate ⇌ 3MOP + L-Glutamate in the cytosol. Isoleucine Transaminase (EC 2.6.1.42), encoded by btho:Btheta7330_00484.
- L-Leucine + 2-Oxoglutarate ⇌ 4MOP + L-Glutamate in the cytosol. BRANCHED-CHAINAMINOTRANSFERLEU-RXN (EC 2.6.1.42, 2.6.1.6, 2.6.1.67), encoded by btho:Btheta7330_00484.
- TPP + H+ + 4MOP ⇌ 3-Methyl-1-hydroxybutyl-TPP + CO2 in the cytosol. 3-methyl-2-oxobutanoate dehydrogenase, 4-Methyl-2-oxopentanoate transforming (EC 1.2.4.4), encoded by sta:STHERM_c19760 or bth:BT_0312.
- TPP + H+ + 3MOP ⇌ 2-Methyl-1-hydroxybutyl-TPP + CO2 in the cytosol. 3-methyl-2-oxobutanoate dehydrogenase, 3-Methyl-2-oxopentanoate transforming (EC 1.2.4.4), encoded by sta:STHERM_c19760 or bth:BT_0312.
- TPP + H+ + 3-Methyl-2-oxobutanoate ⇌ CO2 + 2-Methyl-1-hydroxypropyl-TPP in the cytosol. 3-methyl-2-oxobutanoate dehydrogenase (EC 1.2.4.4), encoded by sta:STHERM_c19760 or bth:BT_0312.
- 2-Methyl-1-hydroxypropyl-TPP + Lipoamide ⇌ TPP + S-(2-Methylpropionyl)-dihydrolipoamide in the cytosol. 3-methyl-2-oxobutanoate dehydrogenase, 2-Methyl-1-hydroxypropyl-ThPP transforming (EC 1.2.4.4), encoded by sta:STHERM_c19760 or bth:BT_0312.
- L-methylmalonyl-CoA ⇌ Succinyl-CoA in the cytosol. (R)-Methylmalonyl-Coa Coa-Carbonylmutase (EC 5.4.99.2), encoded by btho:Btheta7330_00953 or btho:Btheta7330_00954.
- Isovaleryl-CoA + FAD ⇌ Dimethylacryloyl-CoA + FADH2 in the cytosol. Isovaleryl-Coa Dehydrogenase (EC 1.3.8.4, 1.3.99.10, 1.3.99.3), encoded by dml:Dmul_11600 or laj:A0128_11770.

Genes: btho:Btheta7330_01095, bmed:GYM46_03215, sfla:SPHFLASMR4Y_00814, bth:BT_1450, caby:Cabys_1887, btho:Btheta7330_00484, btho:Btheta7330_00953, btho:Btheta7330_00954, bth:BT_1685, sta:STHERM_c19760, bth:BT_0312, dml:Dmul_11600, laj:A0128_11770